Cardiolipin Biosynthesis CL(a-13:0/i-16:0/i-21:0/a-21:0) (SMP0046818, PW047724)

Organism: Homo sapiens
Category: Disease

Description:
Cardiolipin (CL) is an important component of the inner mitochondrial membrane where it constitutes about 20% of the total lipid composition. It is essential for the optimal function of numerous enzymes that are involved in mitochondrial energy metabolism. (Wikipedia) Cardiolipin biosynthesis occurs mainly in the mitochondria, but there also exists an alternative synthesis route for CDP-diacylglycerol that takes place in the endoplasmic reticulum. This second route may supplement this pathway. All membrane-localized enzymes are coloured dark green in the image. First, dihydroxyacetone phosphate (or glycerone phosphate) from glycolysis is used by the cytosolic enzyme glycerol-3-phosphate dehydrogenase [NAD(+)] to synthesize sn-glycerol 3-phosphate. Second, the mitochondrial outer membrane enzyme glycerol-3-phosphate acyltransferase esterifies an acyl-group to the sn-1 position of sn-glycerol 3-phosphate to form 1-acyl-sn-glycerol 3-phosphate (lysophosphatidic acid or LPA). Third, the enzyme 1-acyl-sn-glycerol-3-phosphate acyltransferase converts LPA into phosphatidic acid (PA or 1,2-diacyl-sn-glycerol 3-phosphate) by esterifying an acyl-group to the sn-2 position of the glycerol backbone. PA is then transferred to the inner mitochondrial membrane to continue cardiolipin synthesis. Fourth, magnesium-dependent phosphatidate cytidylyltransferase catalyzes the conversion of PA into CDP-diacylglycerol. Fifth, CDP-diacylglycerol--glycerol-3-phosphate 3-phosphatidyltransferase synthesizes phosphatidylglycerophosphate (PGP). Sixth, phosphatidylglycerophosphatase and protein-tyrosine phosphatase dephosphorylates PGP to form phosphatidylglycerol (PG). Last, cardiolipin synthase catalyzes the synthesis of cardiolipin by transferring a phosphatidyl group from a second CDP-diacylglycerol to PG. It requires a divalent metal cation cofactor. Newly synthesized cardiolipins undergo remodeling, a process carried out by the enzyme tafazzin. A mutated tafazzin gene disrupts this post-synthetic remodeling and causes Barth syndrome (BTHS), an X-linked human disease (PMID: 16973164). BTHS patients seem to lack acyl specificity and consequently, many potential cardiolipin species can exist (PMID: 16226238).

Reactions and transport:
1. NADH + Dihydroxyacetone phosphate + Hydrogen Ion => NAD + Glycerol 3-phosphate; catalyst: Glycerol-3-phosphate dehydrogenase [NAD(+)], cytoplasmic (GPD1)
2. Anteisotridecanoyl-CoA + Glycerol 3-phosphate => Coenzyme A + LPA(a-13:0/0:0); catalyst: Glycerol-3-phosphate acyltransferase 1, mitochondrial (GPAM)
3. Isohexadecanoyl-CoA + LPA(a-13:0/0:0) => Coenzyme A + PA(a-13:0/i-16:0); catalyst: 1-acyl-sn-glycerol-3-phosphate acyltransferase epsilon (AGPAT5)
4. Cytidine triphosphate + PA(a-13:0/i-16:0) => CDP-DG(a-13:0/i-16:0) + Pyrophosphate; catalyst: Phosphatidate cytidylyltransferase 2 (CDS2); EC 2.7.7.41
5. CDP-DG(a-13:0/i-16:0) + Glycerol 3-phosphate => Cytidine monophosphate + PGP(a-13:0/i-16:0); catalyst: CDP-diacylglycerol--glycerol-3-phosphate 3-phosphatidyltransferase, mitochondrial (PGS1); EC 2.7.8.5
6. Water + PGP(a-13:0/i-16:0) => Phosphate + PG(a-13:0/i-16:0); catalyst: Phosphatidylglycerophosphatase and protein-tyrosine phosphatase 1 (PTPMT1)
7. CDP-DG(i-21:0/a-21:0) + PG(a-13:0/i-16:0) => Cytidine monophosphate + CL(a-13:0/i-16:0/i-21:0/a-21:0); catalyst: Cardiolipin synthase (CRLS1)

Linked pathways:
Glycolysis via Dihydroxyacetone phosphate

Proteins:
Phosphatidate cytidylyltransferase 2 (CDS2, O95674); Cardiolipin synthase (CRLS1, Q9UJA2); CDP-diacylglycerol--glycerol-3-phosphate 3-phosphatidyltransferase, mitochondrial (PGS1, Q32NB8); Glycerol-3-phosphate acyltransferase 1, mitochondrial (GPAM, Q9HCL2); Glycerol-3-phosphate dehydrogenase [NAD(+)], cytoplasmic (GPD1, P21695); Phosphatidylglycerophosphatase and protein-tyrosine phosphatase 1 (PTPMT1, Q8WUK0); 1-acyl-sn-glycerol-3-phosphate acyltransferase epsilon (AGPAT5, Q9NUQ2)

Metabolites:
Anteisotridecanoyl-CoA; CDP-DG(a-13:0/i-16:0); CDP-DG(i-21:0/a-21:0); CL(a-13:0/i-16:0/i-21:0/a-21:0); Coenzyme A; Cytidine monophosphate; Cytidine triphosphate; Dihydroxyacetone phosphate; Glycerol 3-phosphate; Hydrogen Ion; Isohexadecanoyl-CoA; LPA(a-13:0/0:0); NAD; NADH; PA(a-13:0/i-16:0); PG(a-13:0/i-16:0); PGP(a-13:0/i-16:0); Phosphate; Pyrophosphate; Water

References:
PMID 16678169, PMID 21173190, PMID 22409430, PMID 18238778, PMID 16460752, PMID 24549054, PMID 7772607, PMID 14702039, PMID 17974005